Genome-scale model of Yarrowia lipolytica W29 (yhong075-sketch/iyali26_gem): Phenylalanine, tyrosine and tryptophan biosynthesis
Organism: Yarrowia lipolytica
26 reactions and 19 genes.

1. 2-deoxy-D-arabino-heptulosonate 7-phosphate synthetase, EC 2.5.1.54
   H2O + D-erythrose 4-phosphate + phosphoenolpyruvate -> 7-phospho-2-dehydro-3-deoxy-D-arabino-heptonic acid + phosphate + 3 H+_p+1  (mitochondria)
   Genes: YALI1_B26153g [YALI1B26153g] or YALI1_C09308g [YALI1C09308g] Closed in the default model.

2. 3-deoxy-D-arabino-heptulosonate 7-phosphate synthetase, EC 2.5.1.54
   H2O + D-erythrose 4-phosphate + phosphoenolpyruvate -> phosphate + 7-phospho-2-dehydro-3-deoxy-D-arabino-heptonic acid + 3 H+_p+1  (cytoplasm)
   Genes: YALI1_B26153g [YALI1B26153g] or YALI1_B29243g [YALI1B29243g] or YALI1_C09308g [YALI1C09308g]

3. 3-dehydroquinate synthase, EC 4.2.3.4
   7-phospho-2-dehydro-3-deoxy-D-arabino-heptonic acid + 3 H+_p+1 -> phosphate + 3-dehydroquinate  (cytoplasm)
   Genes: COBRAProtein41 [YALI1F16984g]

4. 3-dehydroquinate dehydratase, EC 4.2.1.10, 1.1.1.25, 2.5.1.19, 2.7.1.71, 4.2.3.4
   3-dehydroquinate -> H2O + 3-dehydroshikimate  (cytoplasm)
   Genes: COBRAProtein41 [YALI1F16984g]

5. shikimate dehydrogenase, EC 1.1.1.25
   H+_p+1 + NADPH + 3-dehydroshikimate -> NADP(+)_C21H28N7O17P3 + shikimate  (cytoplasm)
   Genes: COBRAProtein41 [YALI1F16984g]

6. prephenate dehydrogenase (NADP), EC 1.3.1.13, 1.3.1.78
   NADP(+)_C21H28N7O17P3 + prephenate -> NADPH + CO2 + 3-(4-hydroxyphenyl)pyruvate + H+_p+1  (cytoplasm)
   Genes: YALI1_F23441g [YALI1F23441g]

7. anthranilate phosphoribosyltransferase, EC 2.4.2.18
   PRPP + anthranilate + 2 H+_p+1 -> diphosphate + N-(5-phospho-beta-D-ribosyl)anthranilate  (cytoplasm)
   Genes: YALI1_D35787g [YALI1D35787g]

8. phosphoribosylanthranilate isomerase, EC 5.3.1.24
   N-(5-phospho-beta-D-ribosyl)anthranilate + 3 H+_p+1 -> 1-(2-carboxyphenylamino)-1-deoxy-D-ribulose 5-phosphate  (cytoplasm)
   Genes: YALI1_B10130g [YALI1B10130g]

9. indole-3-glycerol-phosphate synthase, EC 4.1.1.48, 4.1.3.27
   1-(2-carboxyphenylamino)-1-deoxy-D-ribulose 5-phosphate -> 2 H+_p+1 + H2O + CO2 + 1-C-(indol-3-yl)glycerol 3-phosphate  (cytoplasm)
   Genes: YALI1_D13963g [YALI1D13963g]

10. chorismate synthase, EC 4.2.3.5
   5-O-(1-carboxyvinyl)-3-phosphoshikimic acid + 4 H+_p+1 -> phosphate + chorismate  (cytoplasm)
   Genes: YALI1_D22237g [YALI1D22237g]

11. anthranilate synthase, EC 4.1.3.27, 4.1.1.48
   chorismate + L-glutamine -> pyruvate + L-glutamate + anthranilate  (cytoplasm)
   Genes: YALI1_E17754g [YALI1E17754g] and YALI1_D13963g [YALI1D13963g]

12. phenylalanine transaminase, EC 2.6.1.1, 2.6.1.5, 2.6.1.57, 2.6.1.9
   pyruvate + L-phenylalanine <-> L-alanine + keto-phenylpyruvate + H+_p+1  (cytoplasm)
   Genes: YALI1_C06681g [YALI1C06681g]

13. phenylalanine transaminase, EC 2.6.1.5, 2.6.1.57
   2-oxoglutarate + L-phenylalanine <-> L-glutamate + keto-phenylpyruvate + H+_p+1  (cytoplasm)
   Genes: YALI1_E24922g [YALI1E24922g]

14. fumarylacetoacetase, EC 3.7.1.2
   H2O + 4-fumaryl-acetoacetate + H+_p+1 -> fumarate + acetoacetate  (cytoplasm)
   Genes: COBRAProtein978 [YALI1D36215g]

15. tyrosine transaminase, EC 2.6.1.5, 2.6.1.57
   L-glutamate + 3-(4-hydroxyphenyl)pyruvate <-> 2-oxoglutarate + L-tyrosine  (cytoplasm)
   Genes: YALI1_E24922g [YALI1E24922g]

16. tyrosine transaminase, EC 2.6.1.12, 2.6.1.58
   L-alanine + 3-(4-hydroxyphenyl)pyruvate <-> pyruvate + L-tyrosine  (cytoplasm)
   Genes: YALI1_C06681g [YALI1C06681g]

17. tryptophan transaminase, EC 2.6.1.27
   L-tryptophan + keto-phenylpyruvate -> L-phenylalanine + indole-3-pyruvate  (cytoplasm)
   Genes: YALI1_C06681g [YALI1C06681g]

18. chorismate mutase, EC 5.4.99.5
   chorismate -> prephenate  (cytoplasm)
   Genes: YALI1_E20751g [YALI1E20751g]

19. prephenate dehydratase, EC 4.2.1.51
   prephenate -> H+_p+1 + H2O + CO2 + keto-phenylpyruvate  (cytoplasm)
   Genes: YALI1_B22549g [YALI1B22549g]

20. tryptophan synthase (indoleglycerol phosphate), EC 4.2.1.20
   L-serine + 1-C-(indol-3-yl)glycerol 3-phosphate -> H2O + glyceraldehyde 3-phosphate + L-tryptophan  (cytoplasm)
   Genes: YALI1_F32232g [YALI1F32232g]

21. 4-hydroxyphenylpyruvate dioxygenase, EC 1.13.11.27
   oxygen + 3-(4-hydroxyphenyl)pyruvate -> CO2 + homogentisate + H+_p+1  (cytoplasm)
   Genes: COBRAProtein977 [YALI1B28454g]

22. homogentisate 1,2-dioxygenase, EC 1.13.11.5
   oxygen + homogentisate -> H+_p+1 + 4-maleyl-acetoacetate  (cytoplasm)

23. maleylacetoacetate isomerase, EC 5.2.1.2
   4-maleyl-acetoacetate <-> 4-fumaryl-acetoacetate  (cytoplasm)

24. shikimate kinase, EC 2.7.1.71
   ATP + shikimate -> 3 H+_p+1 + 3-phosphoshikimic acid + ADP  (cytoplasm)
   Genes: COBRAProtein41 [YALI1F16984g]

25. 3-phosphoshikimate 1-carboxyvinyltransferase, EC 2.5.1.19
   phosphoenolpyruvate + 3-phosphoshikimic acid -> phosphate + 5-O-(1-carboxyvinyl)-3-phosphoshikimic acid + H+_p+1  (cytoplasm)
   Genes: COBRAProtein41 [YALI1F16984g]

26. tyrosine transaminase, EC 2.6.1.5, 2.6.1.1
   L-glutamate + 3-(4-hydroxyphenyl)pyruvate -> 2-oxoglutarate + L-tyrosine  (peroxisome)
   Genes: YALI1_B03198g [YALI1B03198g] or YALI1_F36966g [YALI1F36966g]